AGORA 1.03 Succinivibrio dextrinosolvens H5: Vitamin B6 metabolism
Organism: Succinivibrio dextrinosolvens H5
11 reactions and 10 genes.

reaction | equation | compartment | EC | gene rule | PMID
E4PD: Erythrose 4-phosphate dehydrogenase | D-Erythrose 4-phosphate + Water + Nicotinamide adenine dinucleotide <-> 4-Phospho-D-erythronate + 2 proton + Nicotinamide adenine dinucleotide - reduced | cytosol | 1.2.1.72 | g.244674.CDS.1775 | -
PLPS: Pyridoxine biosynthesis glutamine amidotransferase | Glyceraldehyde 3-phosphate + L-glutamine + D-ribulose 5-phosphate(2-) -> L-glutamate(1-) + 3 Water + proton + hydrogenphosphate + Pyridoxal 5-phosphate | cytosol | - | g.244674.CDS.1138 or g.244674.CDS.1974 | -
OHPBAT: O-Phospho-4-hydroxy-L-threonine:2-oxoglutarate aminotransferase | L-glutamate(1-) + 2-Oxo-3-hydroxy-4-phosphobutanoate <-> 2-Oxoglutarate + O-Phospho-4-hydroxy-L-threonine | cytosol | 2.6.1.52 | g.244674.CDS.131 | -
4HTHRS: 4-Hydroxy-L-threonine synthase | Water + O-Phospho-4-hydroxy-L-threonine -> 4-Hydroxy-L-threonine + hydrogenphosphate | cytosol | 4.2.3, 4.2.3.1 | g.244674.CDS.680 | -
PHTHRDH: NAD-dependent threonine 4-phosphate dehydrogenase | Nicotinamide adenine dinucleotide + O-Phospho-4-hydroxy-L-threonine <-> 2-Amino-3-oxo-4-phosphonooxybutyrate + proton + Nicotinamide adenine dinucleotide - reduced | cytosol | - | (g.244674.CDS.1615 or g.244674.CDS.840) or (g.244674.CDS.840 or g.244674.CDS.1615) | -
AMOPBHL: 4-hydroxythreonine-4-phosphate dehydrogenase | 2-Amino-3-oxo-4-phosphonooxybutyrate + proton -> 3-Amino-2-oxopropyl phosphate + carbon dioxide | cytosol | - | g.244674.CDS.840 or g.244674.CDS.1615 | -
PYDAMK: Pyridoxamine Kinase | ATP + Pyridoxamine -> ADP + proton + Pyridoxamine 5-phosphate | cytosol | 2.7.1.35 | g.244674.CDS.1704 or g.244674.CDS.524 | -
PYAM5POr: Pyridoxamine 5-Phosphate Oxidase | Water + O2 + Pyridoxamine 5-phosphate -> Hydrogen peroxide + Ammonium + Pyridoxal 5-phosphate | cytosol | - | g.244674.CDS.1467 | -
PYDXK: Pyridoxal Kinase | ATP + Pyridoxal -> ADP + proton + Pyridoxal 5-phosphate | cytosol | 2.7.1.35 | g.244674.CDS.1704 or g.244674.CDS.524 | -
PYDXNK: Pyridoxine Kinase | ATP + Pyridoxine -> ADP + proton + Pyridoxine 5-phosphate | cytosol | 2.7.1.35 | g.244674.CDS.1704 or g.244674.CDS.524 | -
PDX5PO: Pyridoxine 5-Phosphate Oxidase | O2 + Pyridoxine 5-phosphate -> Hydrogen peroxide + Pyridoxal 5-phosphate | cytosol | - | g.244674.CDS.1467 | -

Genes: g.244674.CDS.680, g.244674.CDS.840, g.244674.CDS.1615, g.244674.CDS.1775, g.244674.CDS.131, g.244674.CDS.1467, g.244674.CDS.1138, g.244674.CDS.1974, g.244674.CDS.1704, g.244674.CDS.524